Methionine Metabolism in an organism or community that the file does not name
Subsystem of EcanceriGB1 (maureencarey/paradigm), a genome-scale metabolic model of an organism or community that the file does not name. It holds 4 reactions and 2 genes.
The model file names no subsystems; reactions are grouped by the subsystem or pathway that their identifiers have in BiGG, VMH, KEGG or MetaCyc, so a group may be only a fragment of its pathway.

1. Diphthine synthase (DIPS), EC 2.1.1.98
   S-Adenosyl-L-methionine + 2 3 Carboxy 3 aminopropyl L histidine => S-Adenosyl-L-homocysteine + 2 3 Carboxy 3 methylammonio propyl L histidine + H+  (cytosol)
   Genes: ECANGB1_2531-t39_1-p1
   MetaNetX MNXR97481

2. O succinylhomoserine lyase  H2S (SHSL2), EC 2.5.1.-, 2.5.1.48
   Hydrogen sulfide + O-Succinyl-L-homoserine => L-Homocysteine + Succinate  (cytosol)
   Rhea 27828, 27829; KEGG R01288; MetaNetX MNXR104382

3. Homocysteine S-methyltransferase (HCYSMT), EC 2.1.1.10
   S-Adenosyl-L-methionine + L-Homocysteine => S-Adenosyl-L-homocysteine + H+ + L-Methionine  (cytosol)
   Genes: ECANGB1_530-t39_1-p1
   Rhea 21820, 21823; KEGG R00650; MetaNetX MNXR100577

4. Homocysteine Methyltransferase (HCYSMT2), EC 2.1.1.10
   L-Homocysteine + S-Methyl-L-methionine => H+ + 2 L-Methionine  (cytosol)
   Genes: ECANGB1_530-t39_1-p1
   Rhea 26339, 26340; KEGG R11063; MetaNetX MNXR100578

Genes: ECANGB1_530-t39_1-p1, ECANGB1_2531-t39_1-p1